# Nitrogen metabolism - Pseudomonas aeruginosa RP73
KEGG pathway prp00910
Organism: Pseudomonas aeruginosa RP73 (Prokaryotes > Bacteria > other Gammaproteobacteria > Pseudomonas)
The steps and any description are KEGG's general ones. This genome's genes are matched to them by orthology.
Class: Metabolism > Energy metabolism

The biological process of the nitrogen cycle is a complex interplay among different microorganisms catalyzing different reactions, where nitrogen is found in various oxidation states ranging from +5 in nitrate to -3 in ammonia. The core nitrogen cycle involves four reduction pathways and two oxidation pathways. Nitrogen fixation is the process of reducing atmospheric molecular nitrogen to ammonia, a biologically useful reduced form incorporated into amino acids and other vital compounds. The ability of fixing atmospheric nitrogen by the nitrogenase enzyme complex is present in restricted prokaryotes (diazotrophs). The other reduction pathways are assimilatory nitrate reduction and dissimilatory nitrate reduction both for conversion to ammonia, and denitrification. Denitrification is a respiration in which nitrate or nitrite is reduced as a terminal electron acceptor under low oxygen or anoxic conditions, producing gaseous nitrogen compounds (N2, NO and N2O) to the atmosphere. The two oxidation pathways are nitrification and anaerobic ammonium oxidation (anammox). Nitrification is the oxidation of ammonia (NH3) with oxygen into nitrite followed by the oxidation of nitrite into nitrate. The first step is performed by ammonia-oxidizing microorganisms (e.g., Nitrosomonas and Nitrosococcus) and the second step by nitrite-oxidizing microorganisms (e.g., Nitrobacter). Anammox is a biochemical process of oxidizing ammonium (NH4+) into dinitrogen gas (N2) using nitrite as an electron acceptor. It occurs in the anammoxosome, a membrane bound compartment inside the cytoplasm, of anammox bacteria (e.g., Planctomycetes).

## Denitrification, nitrate => nitrogen (module M00529, complete in this genome)
Step 1: Nitrate <=> Nitrite. Nitrite + Acceptor + H2O <=> Nitrate + Reduced acceptor (R00798, EC 1.7.99.-). Catalysed by nitrate reductase / nitrite oxidoreductase, alpha subunit: M062_20500; nitrate reductase / nitrite oxidoreductase, beta subunit: narH (M062_20495); assimilatory nitrate reductase catalytic subunit: M062_09275; nitrate reductase gamma subunit: M062_20485; nitrate reductase (cytochrome): M062_06385; nitrate reductase (cytochrome), electron transfer subunit: M062_06380.
  Alternative to step 1: Nitrate => Nitrite. 2 Ferrocytochrome + Nitrate <=> 2 Ferricytochrome + Nitrite + H2O (R03071, EC 1.9.6.1). Catalysed by nitrate reductase (cytochrome): M062_06385.
Step 2: Nitrite => Nitric oxide. Nitric oxide + H2O + Ferricytochrome c <=> Nitrite + Ferrocytochrome c + H+ (R00783, EC 1.7.2.1). Catalysed by nitrite reductase (NO-forming) / hydroxylamine reductase: M062_02595. Alternatively: Nitric oxide + H2O + Oxidized azurin <=> Nitrite + Reduced azurin + H+ (R00785, EC 1.7.2.1). Catalysed by nitrite reductase (NO-forming) / hydroxylamine reductase: M062_02595.
Step 3: Nitric oxide => Nitrous oxide. 2 Nitric oxide + 2 Ferrocytochrome c + 2 H+ <=> Nitrous oxide + 2 Ferricytochrome c + H2O (R00294, EC 1.7.2.5). Catalysed by nitric oxide reductase subunit C: M062_02615; nitric oxide reductase subunit B: M062_02620.
Step 4: Nitrous oxide => Nitrogen. Nitrogen + 2 Ferricytochrome c + H2O <=> Nitrous oxide + 2 Ferrocytochrome c + 2 H+ (R02804, EC 1.7.2.4). Catalysed by nitrous-oxide reductase: M062_18105.

## Assimilatory nitrate reduction, nitrate => ammonia (module M00531, complete in this genome)
Step 1: Nitrate <=> Nitrite. Reaction R00798 (M062_20500, narH, M062_09275, M062_20485, M062_06385, M062_06380), as in step 1 of module M00529.
Step 2: Nitrite => Ammonia. Ammonia + 3 NAD+ + 2 H2O <=> Nitrite + 3 NADH + 3 H+ (R00787, EC 1.7.1.4). Catalysed by nitrite reductase [NAD(P)H] small subunit: M062_09280; nitrite reductase [NAD(P)H] large subunit: M062_09285. Alternatively: Ammonia + 3 NADP+ + 2 H2O <=> Nitrite + 3 NADPH + 3 H+ (R00789, EC 1.7.1.4). Catalysed by nitrite reductase [NAD(P)H] small subunit: M062_09280; nitrite reductase [NAD(P)H] large subunit: M062_09285.

## Further reactions
  Nitrate => Nitrite. Nitrate + Hydroquinone <=> Nitrite + Quinone + H2O (R09497, EC 1.7.5.1). Catalysed by nitrate reductase / nitrite oxidoreductase, alpha subunit: M062_20500; nitrate reductase / nitrite oxidoreductase, beta subunit: narH; nitrate reductase gamma subunit: M062_20485.
  Carbamoyl phosphate => Carbamate. ATP + Carbamate <=> ADP + Carbamoyl phosphate (R01395, EC 2.7.2.2). Catalysed by carbamate kinase: M062_27280.
  Ammonia => L-Glutamine. ATP + L-Glutamate + Ammonia <=> ADP + Orthophosphate + L-Glutamine (R00253, EC 6.3.1.2). Catalysed by glutamine synthetase: M062_01460, M062_01470, M062_08360, M062_10615, M062_17920, glnA (M062_26940), M062_29005, M062_29075.
  L-Glutamate <=> Ammonia. L-Glutamate + NAD+ + H2O <=> 2-Oxoglutarate + Ammonia + NADH + H+ (R00243, EC 1.4.1.2). Catalysed by glutamate dehydrogenase: M062_16395.
  L-Glutamate <=> Ammonia. L-Glutamate + NADP+ + H2O <=> 2-Oxoglutarate + Ammonia + NADPH + H+ (R00248, EC 1.4.1.13, 1.4.1.4). Catalysed by glutamate dehydrogenase (NADP+): M062_24155; glutamate synthase (NADPH) large chain: gltB (M062_26540); glutamate synthase (NADPH) small chain: M062_26535.
  L-Glutamine => L-Glutamate. 2 L-Glutamate + NADP+ <=> L-Glutamine + 2-Oxoglutarate + NADPH + H+ (R00114, EC 1.4.1.13). Catalysed by glutamate synthase (NADPH) large chain: gltB; glutamate synthase (NADPH) small chain: M062_26535.
  CO2 => HCO3-. HCO3- + H+ <=> CO2 + H2O (R10092, EC 4.2.1.1). Catalysed by carbonic anhydrase: M062_00525, M062_10685, M062_24630.
  HCO3- + Cyanate => Carbamate. Cyanate + H+ + HCO3- <=> CO2 + Carbamate (R03546, EC 4.2.1.104). Catalysed by cyanate lyase: M062_10680.
  Hydroxylamine => Ammonia. Ammonia + NAD+ + H2O <=> Hydroxylamine + NADH + H+ (R00143, EC 1.7.99.1). Catalysed by nitrite reductase (NO-forming) / hydroxylamine reductase: M062_02595.
  2-Nitropropane => Nitrite. Ethylnitronate + Oxygen + Reduced FMN <=> Acetaldehyde + Nitrite + FMN + H2O (R00025, EC 1.13.12.16). Catalysed by nitronate monooxygenase: M062_03215, M062_22140.

## Other genes on the map
  M062_09295: MFS transporter [K02575]
  M062_20505: MFS transporter [K02575]
  M062_20510: major facilitator transporter [K02575]

## Compounds on the reference map, across all species
Oxygen; CO2; Ammonia; L-Glutamate; Formate; L-Glutamine; Nitrite; Carbamoyl phosphate; Hydroxylamine; Nitrate; HCO3-; Formamide; Nitric oxide; Nitrogen; Nitrile; Nitrous oxide; Cyanate; Carbamate; Hydrazine; Nitroalkane

## Modules complete in this genome
  Denitrification, nitrate => nitrogen (M00529)
  Assimilatory nitrate reduction, nitrate => ammonia (M00531)

## Related pathways
  Arginine biosynthesis; Alanine, aspartate and glutamate metabolism; Cyanoamino acid metabolism; Glyoxylate and dicarboxylate metabolism; Methane metabolism; Other carbon fixation pathways
